Murein Recycling in an organism or community that the file does not name
Subsystem of iABA974 (AzizBenA/iABA974_SoF1_GEM), a genome-scale metabolic model of an organism or community that the file does not name. It holds 30 reactions and 25 genes.
The model file names no subsystems; reactions are grouped by the subsystem or pathway that their identifiers have in BiGG, VMH, KEGG or MetaCyc, so a group may be only a fragment of its pathway.

1. D alanine D alanine dipeptidase, EC 3.4.13.22
   D-Alanyl-D-alanine + H2O -> 2 D-Alanine  (periplasm)
   Genes: AAFOLC_10080

2. Murein D,D-endopeptidase (murein3px4p) (periplasm)
   H2O + Two disacharide linked murein units, tripeptide crosslinked tetrapeptide (A2pm->D-ala) (middle of chain) -> Two linked disacharide tetrapeptide and tripeptide murein units (uncrosslinked, middle of chain)  (periplasm)
   Genes: AAFOLC_03515 or AAFOLC_04860

3. Murein lytic transglycosylase (murein4p3p) (periplasm)
   Two linked disacharide tetrapeptide and tripeptide murein units (uncrosslinked, middle of chain) -> N-Acetyl-D-glucosamine(anhydrous)N-Acetylmuramyl-tripeptide + N-Acetyl-D-glucosamine(anhydrous)N-Acetylmuramyl-tetrapeptide  (periplasm)
   Genes: AAFOLC_01070 or AAFOLC_01100 or AAFOLC_04935 or AAFOLC_15930 or AAFOLC_16035

4. N-Acetyl-D-glucosamine(anhydrous)N-Acetylmuramyl-tripeptide amidase (periplasm)
   N-Acetyl-D-glucosamine(anhydrous)N-Acetylmuramyl-tripeptide + H2O -> L-alanine-D-glutamate-meso-2,6-diaminoheptanedioate + N-Acetyl-D-glucosamine(anhydrous)N-Acetylmuramic acid  (periplasm)
   Genes: AAFOLC_02765 or AAFOLC_17370

5. Tripeptide (LalaDgluMdap) transport via ABC system (periplasm)
   L-alanine-D-glutamate-meso-2,6-diaminoheptanedioate [periplasm] + ATP [cytosol] + H2O [cytosol] -> L-alanine-D-glutamate-meso-2,6-diaminoheptanedioate [cytosol] + ADP [cytosol] + H+ [cytosol] + Phosphate [cytosol]
   Genes: AAFOLC_03565 or AAFOLC_03570 or AAFOLC_03575 or AAFOLC_03585 or AAFOLC_10565

6. L-alanyl-gamma-D-glutamyl-meso-diaminopimelate hydrolase
   L-alanine-D-glutamate-meso-2,6-diaminoheptanedioate + H2O -> Meso-2,6-Diaminoheptanedioate + L-alanine-D-glutamate  (cytosol)

7. L-alanyl-gamma-glutamate epimerase, EC 5.1.1.20
   L-alanine-D-glutamate <-> L-alanine-L-glutamate  (cytosol)
   Genes: AAFOLC_16075

8. L-alanyl-gamma-L-glutamate peptidase, EC 3.4.13.18
   L-alanine-L-glutamate + H2O -> L-Alanine + L-Glutamate  (cytosol)
   Genes: AAFOLC_06230 or AAFOLC_18495

9. GlcNAc-anhMurNAc transport in via proton symport (periplasm)
   N-Acetyl-D-glucosamine(anhydrous)N-Acetylmuramic acid [periplasm] + H+ [periplasm] -> N-Acetyl-D-glucosamine(anhydrous)N-Acetylmuramic acid [cytosol] + H+ [cytosol]
   Genes: AAFOLC_06185

10. N-Acetyl-D-glucosamine(anhydrous)N-Acetylmuramyl beta -1,4-N-acetylglucosaminidase
   N-Acetyl-D-glucosamine(anhydrous)N-Acetylmuramic acid + H2O -> N-Acetyl-D-glucosamine + 1,6-anhydrous-N-Acetylmuramate  (cytosol)
   Genes: AAFOLC_01990 or AAFOLC_15670

11. N-acetylglucosamine kinase, EC 2.7.1.59
   N-Acetyl-D-glucosamine + ATP -> N-Acetyl-D-glucosamine 6-phosphate + ADP + H+  (cytosol)

12. 1,6-anhydrous-N-Acetylmuramate kinase
   1,6-anhydrous-N-Acetylmuramate + ATP + H2O -> N-acetylmuramate 6-phosphate + ADP + H+  (cytosol)
   Genes: AAFOLC_18305

13. GlcNAc-anhMurNAc tripeptide transport in via proton symport (periplasm)
   N-Acetyl-D-glucosamine(anhydrous)N-Acetylmuramyl-tripeptide [periplasm] + H+ [periplasm] -> N-Acetyl-D-glucosamine(anhydrous)N-Acetylmuramyl-tripeptide [cytosol] + H+ [cytosol]
   Genes: AAFOLC_06185

14. N-Acetyl-D-glucosamine(anhydrous)N-Acetylmuramyl-tripeptide beta -1,4-N-acetylglucosaminidase
   N-Acetyl-D-glucosamine(anhydrous)N-Acetylmuramyl-tripeptide + H2O -> N-Acetyl-D-glucosamine + 1,6-anhydrous-N-Acetylmuramyl-tripeptide  (cytosol)
   Genes: AAFOLC_01990 or AAFOLC_15670

15. Anhydrous-N-Acetylmuramyl-tripeptide amidase
   1,6-anhydrous-N-Acetylmuramyl-tripeptide + H2O -> L-alanine-D-glutamate-meso-2,6-diaminoheptanedioate + 1,6-anhydrous-N-Acetylmuramate  (cytosol)

16. N-Acetyl-D-glucosamine(anhydrous)N-Acetylmuramyl-tetrapeptide amidase (periplasm)
   N-Acetyl-D-glucosamine(anhydrous)N-Acetylmuramyl-tetrapeptide + H2O -> L-alanine-D-glutamate-meso-2,6-diaminoheptanedioate-D-alanine + N-Acetyl-D-glucosamine(anhydrous)N-Acetylmuramic acid  (periplasm)
   Genes: AAFOLC_02765 or AAFOLC_17370

17. Tetrapeptide (LalaDgluMdapDala) transport via ABC system (periplasm)
   L-alanine-D-glutamate-meso-2,6-diaminoheptanedioate-D-alanine [periplasm] + ATP [cytosol] + H2O [cytosol] -> L-alanine-D-glutamate-meso-2,6-diaminoheptanedioate-D-alanine [cytosol] + ADP [cytosol] + H+ [cytosol] + Phosphate [cytosol]
   Genes: AAFOLC_03565 or AAFOLC_03570 or AAFOLC_03575 or AAFOLC_03585 or AAFOLC_10565

18. UDP-N-acetylmuramate:L-alanyl-gamma-D-glutamyl-meso-diaminopimelate-D-alanine ligase
   L-alanine-D-glutamate-meso-2,6-diaminoheptanedioate-D-alanine + ATP + UDP-N-acetylmuramate -> ADP + H+ + Phosphate + UDP-N-acetylmuramoyl-L-alanyl-D-gamma-glutamyl-meso-2,6-diaminopimelate-D-alanine  (cytosol)

19. UDP-N-acetylmuramoyl-L-alanyl-D-gamma-glutamyl-meso-2,6-diaminopimelate-D-alanine L,D-carboxypeptidase
   H2O + UDP-N-acetylmuramoyl-L-alanyl-D-gamma-glutamyl-meso-2,6-diaminopimelate-D-alanine -> D-Alanine + UDP-N-acetylmuramoyl-L-alanyl-D-gamma-glutamyl-meso-2,6-diaminopimelate  (cytosol)

20. GlcNAc-anhMurNAc tetrapeptide transport in via proton symport (periplasm)
   N-Acetyl-D-glucosamine(anhydrous)N-Acetylmuramyl-tetrapeptide [periplasm] + H+ [periplasm] -> N-Acetyl-D-glucosamine(anhydrous)N-Acetylmuramyl-tetrapeptide [cytosol] + H+ [cytosol]
   Genes: AAFOLC_06185

21. N-Acetyl-D-glucosamine(anhydrous)N-Acetylmuramyl-tetrapeptide beta -1,4-N-acetylglucosaminidase
   N-Acetyl-D-glucosamine(anhydrous)N-Acetylmuramyl-tetrapeptide + H2O -> N-Acetyl-D-glucosamine + 1,6-anhydrous-N-Acetylmuramyl-tetrapeptide  (cytosol)
   Genes: AAFOLC_01990 or AAFOLC_15670

22. Anhydrous-N-Acetylmuramyl-tetrapeptide amidase
   1,6-anhydrous-N-Acetylmuramyl-tetrapeptide + H2O -> L-alanine-D-glutamate-meso-2,6-diaminoheptanedioate-D-alanine + 1,6-anhydrous-N-Acetylmuramate  (cytosol)

23. Murein D,D-endopeptidase (murein5px4p) (periplasm)
   H2O + Two disacharide linked murein units, pentapeptide crosslinked tetrapeptide (A2pm->D-ala) (middle of chain) -> Two linked disacharide pentapeptide and tetrapeptide murein units (uncrosslinked, middle of chain)  (periplasm)
   Genes: AAFOLC_03515 or AAFOLC_04860

24. Murein D,D-endopeptidase (murein4px4px4p) (periplasm)
   H2O + Three disacharide linked murein units (tetrapeptide crosslinked tetrapeptide (A2pm->D-ala) & tetrapeptide corsslinked tetrapeptide (A2pm->D-ala)) (middle of chain) -> Three disacharide linked murein units (tetrapeptide crosslinked tetrapeptide (A2pm->D-ala), one uncrosslinked tetrapaptide) (middle of chain)  (periplasm)
   Genes: AAFOLC_03515 or AAFOLC_04860

25. Murein lytic transglycosylase (murein4px4p4p) (periplasm)
   Three disacharide linked murein units (tetrapeptide crosslinked tetrapeptide (A2pm->D-ala), one uncrosslinked tetrapaptide) (middle of chain) -> N-Acetyl-D-glucosamine(anhydrous)N-Acetylmuramyl-tetrapeptide + Two disacharide linked murein units, tetrapeptide corsslinked tetrapeptide (A2pm->D-ala) (middle of chain)  (periplasm)
   Genes: AAFOLC_01070 or AAFOLC_01100 or AAFOLC_04935 or AAFOLC_15930 or AAFOLC_16035

26. Murein D,D-endopeptidase (murein4px4p) (periplasm)
   H2O + Two disacharide linked murein units, tetrapeptide corsslinked tetrapeptide (A2pm->D-ala) (middle of chain) -> Two linked disacharide tetrapeptide murein units (uncrosslinked, middle of chain)  (periplasm)
   Genes: AAFOLC_03515 or AAFOLC_04860

27. Murein lytic transglycosylase (murein4p4p) (periplasm)
   Two linked disacharide tetrapeptide murein units (uncrosslinked, middle of chain) -> 2 N-Acetyl-D-glucosamine(anhydrous)N-Acetylmuramyl-tetrapeptide  (periplasm)
   Genes: AAFOLC_01070 or AAFOLC_01100 or AAFOLC_04935 or AAFOLC_15930 or AAFOLC_16035

28. Murein L,D-endopeptidase (murein3px3p) (periplasm)
   H2O + Two disacharide linked murein units, tripeptide crosslinked tripeptide (A2pm->A2pm) (middle of chain) -> Two linked disacharide tripeptide murein units (uncrosslinked, middle of chain)  (periplasm)
   Genes: AAFOLC_00855 or AAFOLC_00860 or AAFOLC_04860 or AAFOLC_22100

29. Murein lytic transglycosylase (murein3p3p) (periplasm)
   Two linked disacharide tripeptide murein units (uncrosslinked, middle of chain) -> 2 N-Acetyl-D-glucosamine(anhydrous)N-Acetylmuramyl-tripeptide  (periplasm)
   Genes: AAFOLC_01070 or AAFOLC_01100 or AAFOLC_04935 or AAFOLC_15930 or AAFOLC_16035

30. Murein L,D-endopeptidase (murein5px3p) (periplasm)
   H2O + Two disacharide linked murein units, pentapeptide corsslinked tripeptide (A2pm->A2pm) (middle of chain) -> Two linked disacharide pentapeptide and tripeptide murein units (uncrosslinked, middle of chain)  (periplasm)
   Genes: AAFOLC_00855 or AAFOLC_00860 or AAFOLC_04860 or AAFOLC_22100